Biosynthesis of secondary metabolites - Rheinheimera sp. D18 (part 2 of 3)
KEGG pathway rhh01110
Organism: Rheinheimera sp. D18 (Prokaryotes > Bacteria > other Gammaproteobacteria > Rheinheimera)
Derived from the reference map by orthology, which does not show that the pathway is active here.

Cysteine biosynthesis, serine => cysteine (module M00021, complete in this genome)
2) O-Acetyl-L-serine + Hydrogen sulfide <=> L-Cysteine. O-Acetyl-L-serine + Hydrogen sulfide <=> L-Cysteine + Acetate (R00897, EC 2.5.1.47). Catalysed by cysteine synthase: cysK (E0Z06_08495).

C5 isoprenoid biosynthesis, non-mevalonate pathway (module M00096, partly present)
1) D-Glyceraldehyde 3-phosphate + Pyruvate <=> 1-Deoxy-D-xylulose 5-phosphate. Pyruvate + D-Glyceraldehyde 3-phosphate <=> 1-Deoxy-D-xylulose 5-phosphate + CO2 (R05636, EC 2.2.1.7). Catalysed by 1-deoxy-D-xylulose-5-phosphate synthase: E0Z06_05315.
2) 1-Deoxy-D-xylulose 5-phosphate <=> 2-C-Methyl-D-erythritol 4-phosphate. 2-C-Methyl-D-erythritol 4-phosphate + NADP+ <=> 1-Deoxy-D-xylulose 5-phosphate + NADPH + H+ (R05688, EC 1.1.1.267). Catalysed by 1-deoxy-D-xylulose-5-phosphate reductoisomerase: E0Z06_11490.
3) 2-C-Methyl-D-erythritol 4-phosphate <=> 4-(Cytidine 5'-diphospho)-2-C-methyl-D-erythritol. 2-C-Methyl-D-erythritol 4-phosphate + CTP <=> 4-(Cytidine 5'-diphospho)-2-C-methyl-D-erythritol + Diphosphate (R05633, EC 2.7.7.60). Catalysed by 2-C-methyl-D-erythritol 4-phosphate cytidylyltransferase: E0Z06_04250.
4) 4-(Cytidine 5'-diphospho)-2-C-methyl-D-erythritol <=> 2-Phospho-4-(cytidine 5'-diphospho)-2-C-methyl-D-erythritol. 4-(Cytidine 5'-diphospho)-2-C-methyl-D-erythritol + ATP <=> 2-Phospho-4-(cytidine 5'-diphospho)-2-C-methyl-D-erythritol + ADP (R05634, EC 2.7.1.148). Catalysed by 4-diphosphocytidyl-2-C-methyl-D-erythritol kinase: E0Z06_11055.
5) 2-Phospho-4-(cytidine 5'-diphospho)-2-C-methyl-D-erythritol <=> 2-C-Methyl-D-erythritol 2,4-cyclodiphosphate. 2-Phospho-4-(cytidine 5'-diphospho)-2-C-methyl-D-erythritol <=> 2-C-Methyl-D-erythritol 2,4-cyclodiphosphate + CMP (R05637, EC 4.6.1.12). Catalysed by 2-C-methyl-D-erythritol 2,4-cyclodiphosphate synthase: E0Z06_04255.
6) 2-C-Methyl-D-erythritol 2,4-cyclodiphosphate <=> 1-Hydroxy-2-methyl-2-butenyl 4-diphosphate. 2-C-Methyl-D-erythritol 2,4-cyclodiphosphate + 2 Reduced ferredoxin <=> 1-Hydroxy-2-methyl-2-butenyl 4-diphosphate + H2O + 2 Oxidized ferredoxin (R08689, EC 1.17.7.1). Catalysed by (E)-4-hydroxy-3-methylbut-2-enyl-diphosphate synthase: E0Z06_12650. Alternatively: 1-Hydroxy-2-methyl-2-butenyl 4-diphosphate + H2O + Oxidized flavodoxin <=> 2-C-Methyl-D-erythritol 2,4-cyclodiphosphate + Reduced flavodoxin (R10859, EC 1.17.7.3). Catalysed by (E)-4-hydroxy-3-methylbut-2-enyl-diphosphate synthase: E0Z06_12650.
7) 1-Hydroxy-2-methyl-2-butenyl 4-diphosphate <=> Isopentenyl diphosphate. 1-Hydroxy-2-methyl-2-butenyl 4-diphosphate + 2 Reduced ferredoxin + 2 H+ <=> Isopentenyl diphosphate + 2 Oxidized ferredoxin + H2O (R05884, EC 1.17.7.4). Catalysed by 4-hydroxy-3-methylbut-2-en-1-yl diphosphate reductase: E0Z06_12085.
8) Isopentenyl diphosphate <=> Dimethylallyl diphosphate. Reaction R01123. No gene is listed for this step.

Photorespiration (module M00532, partly present)
1) D-Ribulose 1,5-bisphosphate <=> 2-Phosphoglycolate + 3-Phospho-D-glycerate. Reaction R03140. No gene is listed for this step.
2) 2-Phosphoglycolate <=> Glycolate. 2-Phosphoglycolate + H2O <=> Glycolate + Orthophosphate (R01334, EC 3.1.3.18). Catalysed by phosphoglycolate phosphatase: E0Z06_08170.
3) Glycolate + Oxygen <=> Glyoxylate + Hydrogen peroxide. Reaction R00475. No gene is listed for this step.
4) Hydrogen peroxide <=> Oxygen. 2 Hydrogen peroxide <=> Oxygen + 2 H2O (R00009, EC 1.11.1.6). Catalysed by catalase: E0Z06_07940, E0Z06_10520.
5) From the product of step 3: Glyoxylate + L-Glutamate <=> 2-Oxoglutarate + Glycine. Glycine + 2-Oxoglutarate <=> Glyoxylate + L-Glutamate (R00372, EC 2.6.1.44). Catalysed by alanine-glyoxylate transaminase / serine-glyoxylate transaminase / serine-pyruvate transaminase: E0Z06_07455.
  Alternative to step 5: Glyoxylate => Glycine. L-Alanine + Glyoxylate <=> Pyruvate + Glycine (R00369, EC 2.6.1.44). Catalysed by alanine-glyoxylate transaminase / serine-glyoxylate transaminase / serine-pyruvate transaminase: E0Z06_07455.
6) Glycine <=> L-Serine. 5,10-Methylenetetrahydrofolate + Glycine + H2O <=> Tetrahydrofolate + L-Serine (R00945, EC 2.1.2.1). Catalysed by glycine hydroxymethyltransferase: E0Z06_05265.
7) L-Serine + Glyoxylate <=> Hydroxypyruvate + Glycine (R00588, EC 2.6.1.45). Catalysed by alanine-glyoxylate transaminase / serine-glyoxylate transaminase / serine-pyruvate transaminase: E0Z06_07455.
8) Hydroxypyruvate <=> D-Glycerate. D-Glycerate + NAD+ <=> Hydroxypyruvate + NADH + H+ (R01388, EC 1.1.1.81). Catalysed by glyoxylate/hydroxypyruvate reductase: E0Z06_12150. Alternatively: D-Glycerate + NADP+ <=> Hydroxypyruvate + NADPH + H+ (R01392, EC 1.1.1.79, 1.1.1.81). Catalysed by glyoxylate/hydroxypyruvate reductase: E0Z06_12150.
9) D-Glycerate <=> 3-Phospho-D-glycerate. Reaction R01514. No gene is listed for this step.
10) From the product of step 7: Glycine <=> Ammonia. Glycine + Tetrahydrofolate + NAD+ <=> 5,10-Methylenetetrahydrofolate + Ammonia + CO2 + NADH + H+ (R01221, EC 1.4.1.27). Catalysed by glycine cleavage system P protein (glycine dehydrogenase): gcvP (E0Z06_09655); dihydrolipoyl dehydrogenase: lpdA (E0Z06_02705); glycine cleavage system T protein (aminomethyltransferase): gcvT (E0Z06_09665); glycine cleavage system H protein: gcvH (E0Z06_09660).

Lysine biosynthesis, DAP aminotransferase pathway, aspartate => lysine (module M00527, partly present)
1) L-Aspartate <=> 4-Phospho-L-aspartate. Reaction R00480 (lysC, thrA, metL), as in step 1 of module M00018.
2) 4-Phospho-L-aspartate <=> L-Aspartate 4-semialdehyde. Reaction R02291 (E0Z06_04965), as in step 2 of module M00018.
3) L-Aspartate 4-semialdehyde <=> (2S,4S)-4-Hydroxy-2,3,4,5-tetrahydrodipicolinate. L-Aspartate 4-semialdehyde + Pyruvate <=> (2S,4S)-4-Hydroxy-2,3,4,5-tetrahydrodipicolinate + H2O (R10147, EC 4.3.3.7). Catalysed by 4-hydroxy-tetrahydrodipicolinate synthase: E0Z06_06660.
4) (2S,4S)-4-Hydroxy-2,3,4,5-tetrahydrodipicolinate <=> 2,3,4,5-Tetrahydrodipicolinate. 2,3,4,5-Tetrahydrodipicolinate + NAD+ + H2O <=> (2S,4S)-4-Hydroxy-2,3,4,5-tetrahydrodipicolinate + NADH + H+ (R04198, EC 1.17.1.8). Catalysed by 4-hydroxy-tetrahydrodipicolinate reductase: E0Z06_03190. Alternatively: 2,3,4,5-Tetrahydrodipicolinate + NADP+ + H2O <=> (2S,4S)-4-Hydroxy-2,3,4,5-tetrahydrodipicolinate + NADPH + H+ (R04199, EC 1.17.1.8). Catalysed by 4-hydroxy-tetrahydrodipicolinate reductase: E0Z06_03190.
5) 2,3,4,5-Tetrahydrodipicolinate <=> LL-2,6-Diaminoheptanedioate. Reaction R07613. No gene is listed for this step.
6) LL-2,6-Diaminoheptanedioate <=> meso-2,6-Diaminoheptanedioate (R02735, EC 5.1.1.7). Catalysed by diaminopimelate epimerase: E0Z06_00255.
7) meso-2,6-Diaminoheptanedioate <=> L-Lysine. meso-2,6-Diaminoheptanedioate <=> L-Lysine + CO2 (R00451, EC 4.1.1.20). Catalysed by diaminopimelate decarboxylase: lysA (E0Z06_00260).

Pantothenate biosynthesis, valine/L-aspartate => pantothenate (module M00119, partly present)
1) L-Valine <=> 3-Methyl-2-oxobutanoic acid. Reaction R01214 (E0Z06_13905), as in step 5 of module M00019.
2) 3-Methyl-2-oxobutanoic acid <=> 2-Dehydropantoate. 5,10-Methylenetetrahydrofolate + 3-Methyl-2-oxobutanoic acid + H2O <=> Tetrahydrofolate + 2-Dehydropantoate (R01226, EC 2.1.2.11). Catalysed by 3-methyl-2-oxobutanoate hydroxymethyltransferase: panB (E0Z06_03675).
3) 2-Dehydropantoate <=> (R)-Pantoate. (R)-Pantoate + NADP+ <=> 2-Dehydropantoate + NADPH + H+ (R02472, EC 1.1.1.169). Catalysed by 2-dehydropantoate 2-reductase: E0Z06_05345, E0Z06_07500.
4) New starting compound: L-Aspartate <=> beta-Alanine. L-Aspartate <=> beta-Alanine + CO2 (R00489, EC 4.1.1.11). Catalysed by aspartate 1-decarboxylase: panP (E0Z06_11540).
5) (R)-Pantoate + beta-Alanine <=> Pantothenate. ATP + (R)-Pantoate + beta-Alanine <=> AMP + Diphosphate + Pantothenate (R02473, EC 6.3.2.1). Catalysed by pantoate--beta-alanine ligase: E0Z06_03670.

Ornithine-ammonia cycle (module M00978, partly present)
1) Ammonia <=> L-Glutamine. ATP + L-Glutamate + Ammonia <=> ADP + Orthophosphate + L-Glutamine (R00253, EC 6.3.1.2). Catalysed by glutamine synthetase: E0Z06_11685.
2) L-Glutamine <=> Carbamoyl phosphate. 2 ATP + L-Glutamine + HCO3- + H2O <=> 2 ADP + Orthophosphate + L-Glutamate + Carbamoyl phosphate (R00575, EC 6.3.5.5). Catalysed by carbamoyl-phosphate synthase large subunit: carB (E0Z06_03200); carbamoyl-phosphate synthase small subunit: carA (E0Z06_03195).
3) Carbamoyl phosphate <=> L-Citrulline. Carbamoyl phosphate + L-Ornithine <=> Orthophosphate + L-Citrulline (R01398, EC 2.1.3.3). Catalysed by ornithine carbamoyltransferase: E0Z06_11935.
4) L-Citrulline <=> N-(L-Arginino)succinate. ATP + L-Citrulline + L-Aspartate <=> AMP + Diphosphate + N-(L-Arginino)succinate (R01954, EC 6.3.4.5). Catalysed by argininosuccinate synthase: E0Z06_11930.
5) N-(L-Arginino)succinate <=> L-Arginine. N-(L-Arginino)succinate <=> Fumarate + L-Arginine (R01086, EC 4.3.2.1). Catalysed by argininosuccinate lyase: E0Z06_11925.
6) L-Arginine <=> CO2 + Ammonia. Reaction R13308. No gene is listed for this step.

Phenylalanine biosynthesis, chorismate => phenylpyruvate => phenylalanine (module M00024, partly present)
1) Chorismate <=> Prephenate (R01715, EC 5.4.99.5). Catalysed by chorismate mutase / prephenate dehydratase: E0Z06_10685; chorismate mutase / prephenate dehydrogenase: tyrA (E0Z06_10700).
2) Prephenate <=> Phenylpyruvate. Prephenate <=> Phenylpyruvate + H2O + CO2 (R01373, EC 4.2.1.51). Catalysed by chorismate mutase / prephenate dehydratase: E0Z06_10685.
3) Phenylpyruvate <=> L-Phenylalanine. L-Phenylalanine + 2-Oxoglutarate <=> Phenylpyruvate + L-Glutamate (R00694, EC 2.6.1.1, 2.6.1.9). Catalysed by aspartate aminotransferase: E0Z06_10635; histidinol-phosphate aminotransferase: E0Z06_05535.

C10-C20 isoprenoid biosynthesis, bacteria (module M00364, partly present)
1) Dimethylallyl diphosphate + Isopentenyl diphosphate <=> Geranyl diphosphate. Dimethylallyl diphosphate + Isopentenyl diphosphate <=> Diphosphate + Geranyl diphosphate (R01658, EC 2.5.1.1). Catalysed by farnesyl diphosphate synthase: ispA (E0Z06_05320).
2) Geranyl diphosphate + Isopentenyl diphosphate <=> trans,trans-Farnesyl diphosphate. Geranyl diphosphate + Isopentenyl diphosphate <=> Diphosphate + trans,trans-Farnesyl diphosphate (R02003, EC 2.5.1.10). Catalysed by farnesyl diphosphate synthase: ispA.
3) trans,trans-Farnesyl diphosphate + Isopentenyl diphosphate <=> Geranylgeranyl diphosphate. Reaction R02061. No gene is listed for this step.

Further reactions
  3-Oxo-OPC8-CoA <=> OPC6-CoA. OPC6-CoA + Acetyl-CoA <=> CoA + 3-Oxo-OPC8-CoA (R07891, EC 2.3.1.16). Catalysed by acetyl-CoA acyltransferase: fadA (E0Z06_00090), fadI (E0Z06_08645).
  3-Oxo-OPC6-CoA <=> OPC4-CoA. OPC4-CoA + Acetyl-CoA <=> CoA + 3-Oxo-OPC6-CoA (R07895, EC 2.3.1.16). Catalysed by acetyl-CoA acyltransferase: fadA, fadI.
  3-Oxo-OPC4-CoA <=> (+)-7-Isojasmonic acid CoA. (+)-7-Isojasmonic acid CoA + Acetyl-CoA <=> CoA + 3-Oxo-OPC4-CoA (R07899, EC 2.3.1.16). Catalysed by acetyl-CoA acyltransferase: fadA, fadI.
  Acetyl-CoA <=> Acetoacetyl-CoA. 2 Acetyl-CoA <=> CoA + Acetoacetyl-CoA (R00238, EC 2.3.1.16, 2.3.1.9). Catalysed by acetyl-CoA C-acetyltransferase: E0Z06_05780, E0Z06_06440; acetyl-CoA acyltransferase: fadA, fadI.
  trans-Anhydromevalonate 5-phosphate <=> Isopentenyl phosphate. trans-Anhydromevalonate 5-phosphate <=> Isopentenyl phosphate + CO2 (R12895, EC 4.1.1.126). Catalysed by flavin prenyltransferase: E0Z06_11555.
  Demethylmenaquinol <=> Menaquinol. Demethylmenaquinol + S-Adenosyl-L-methionine <=> Menaquinol + S-Adenosyl-L-homocysteine (R09736, EC 2.1.1.163). Catalysed by demethylmenaquinone methyltransferase / 2-methoxy-6-polyprenyl-1,4-benzoquinol methylase: ubiE.
  D-Mannose 1-phosphate <=> GDP-mannose. GTP + D-Mannose 1-phosphate <=> Diphosphate + GDP-mannose (R00885, EC 2.7.7.13). Catalysed by mannose-1-phosphate guanylyltransferase: E0Z06_09865.
  Anthraniloyl-CoA <=> 2-Methylquinolin-4-ol. Anthraniloyl-CoA + 2 Malonyl-CoA <=> 2-Methylquinolin-4-ol + 3 CO2 + 3 CoA (R12049, EC 2.3.1.-). Catalysed by acyl carrier protein: E0Z06_08130, E0Z06_14800, E0Z06_14805, E0Z06_14850.
  Indoleglycerol phosphate <=> Indole. Indoleglycerol phosphate <=> Indole + D-Glyceraldehyde 3-phosphate (R02340, EC 4.2.1.20). Catalysed by tryptophan synthase alpha chain: E0Z06_04770; tryptophan synthase beta chain: trpB.
  L-Methionine <=> S-Adenosyl-L-methionine. Orthophosphate + Diphosphate + S-Adenosyl-L-methionine <=> ATP + L-Methionine + H2O (R00177, EC 2.5.1.6). Catalysed by S-adenosylmethionine synthetase: metK (E0Z06_06060).
  L-Arogenate <=> L-Phenylalanine. L-Arogenate <=> L-Phenylalanine + H2O + CO2 (R00691, EC 4.2.1.51). Catalysed by chorismate mutase / prephenate dehydratase: E0Z06_10685.
  L-Glutamate + L-Cysteine => gamma-L-Glutamyl-L-cysteine. ATP + L-Glutamate + L-Cysteine <=> ADP + Orthophosphate + gamma-L-Glutamyl-L-cysteine (R00894, EC 6.3.2.2). Catalysed by glutamate---cysteine ligase: E0Z06_10755.
  trans,trans-Farnesyl diphosphate <=> di-trans,poly-cis-Undecaprenyl diphosphate. trans,trans-Farnesyl diphosphate + 8 Isopentenyl diphosphate <=> di-trans,poly-cis-Undecaprenyl diphosphate + 8 Diphosphate (R06447, EC 2.5.1.31). Catalysed by undecaprenyl diphosphate synthase: uppS (E0Z06_11500).
  trans,trans-Farnesyl diphosphate <=> all-trans-Octaprenyl diphosphate. trans,trans-Farnesyl diphosphate + 5 Isopentenyl diphosphate <=> all-trans-Octaprenyl diphosphate + 5 Diphosphate (R09248, EC 2.5.1.90). Catalysed by octaprenyl-diphosphate synthase: E0Z06_01605.
  Acyl-carrier protein + Malonyl-CoA <=> Malonyl-[acyl-carrier protein]. Malonyl-CoA + Acyl-carrier protein <=> CoA + Malonyl-[acyl-carrier protein] (R01626, EC 2.3.1.39). Catalysed by [acyl-carrier-protein] S-malonyltransferase: fabD (E0Z06_08140).
  Acetyl-CoA <=> Malonyl-CoA. ATP + Acetyl-CoA + HCO3- <=> ADP + Orthophosphate + Malonyl-CoA (R00742, EC 6.4.1.2). Catalysed by acetyl-CoA carboxylase, biotin carboxylase subunit: accC (E0Z06_12385); acetyl-CoA carboxylase carboxyl transferase subunit alpha: accA (E0Z06_11440); acetyl-CoA carboxylase carboxyl transferase subunit beta: E0Z06_04980; acetyl-CoA carboxylase biotin carboxyl carrier protein: E0Z06_12380.
  Acetate <=> Acetyl-CoA. ATP + Acetate + CoA <=> AMP + Diphosphate + Acetyl-CoA (R00235, EC 6.2.1.1). Catalysed by acetyl-CoA synthetase: acs (E0Z06_08230).
  Propanoyl-CoA + Acetyl-CoA <=> 2-Methylacetoacetyl-CoA. Propanoyl-CoA + Acetyl-CoA <=> CoA + 2-Methylacetoacetyl-CoA (R00927, EC 2.3.1.16). Catalysed by acetyl-CoA acyltransferase: fadA, fadI.
  Malonyl-CoA <=> Dodecanoyl-[acyl-carrier protein]. Malonyl-CoA + Acetyl-CoA <=> Dodecanoyl-[acyl-carrier protein] (R11671). Catalysed by 3-oxoacyl-[acyl-carrier protein] reductase: E0Z06_05810, fabG (E0Z06_08135), E0Z06_10280, fabG (E0Z06_14730); [acyl-carrier-protein] S-malonyltransferase: fabD.
  L-Aspartate <=> Oxaloacetate. L-Aspartate + 2-Oxoglutarate <=> Oxaloacetate + L-Glutamate (R00355, EC 2.6.1.1). Catalysed by aspartate aminotransferase: E0Z06_10635.
  Oxaloacetate <=> Phosphoenolpyruvate. ATP + Oxaloacetate <=> ADP + Phosphoenolpyruvate + CO2 (R00341, EC 4.1.1.49). Catalysed by phosphoenolpyruvate carboxykinase (ATP): pckA (E0Z06_14410).
  Pyruvate <=> Phosphoenolpyruvate. ATP + Pyruvate + H2O <=> AMP + Phosphoenolpyruvate + Orthophosphate (R00199, EC 2.7.9.2). Catalysed by pyruvate, water dikinase: E0Z06_07515.
  Pyruvate <=> Phosphoenolpyruvate. ATP + Pyruvate <=> ADP + Phosphoenolpyruvate (R00200, EC 2.7.1.40). Catalysed by pyruvate kinase: pyk (E0Z06_07335).
  Pyruvate <=> Acetyl-CoA. Pyruvate + CoA + NAD+ <=> Acetyl-CoA + CO2 + NADH + H+ (R00209, EC 1.2.1.104). Catalysed by pyruvate dehydrogenase E1 component: aceE (E0Z06_02695); dihydrolipoyl dehydrogenase: lpdA; pyruvate dehydrogenase E2 component (dihydrolipoyllysine-residue acetyltransferase): E0Z06_02700.
  4-Coumarate <=> 4-Hydroxystyrene. 4-Coumarate <=> 4-Hydroxystyrene + CO2 (R02952, EC 4.1.1.102). Catalysed by flavin prenyltransferase: E0Z06_11555.
  L-Tyrosine <=> 3-(4-Hydroxyphenyl)pyruvate. L-Tyrosine + 2-Oxoglutarate <=> 3-(4-Hydroxyphenyl)pyruvate + L-Glutamate (R00734, EC 2.6.1.1, 2.6.1.9). Catalysed by aspartate aminotransferase: E0Z06_10635; histidinol-phosphate aminotransferase: E0Z06_05535.
  Dimethylallyl diphosphate <=> tRNA containing 6-isopentenyladenosine. Dimethylallyl diphosphate + tRNA adenine <=> Diphosphate + tRNA containing 6-isopentenyladenosine (R01122, EC 2.5.1.75). Catalysed by tRNA dimethylallyltransferase: miaA (E0Z06_12285).
  Dimethylallyl diphosphate <=> 1-Hydroxy-2-methyl-2-butenyl 4-diphosphate. Dimethylallyl diphosphate + 2 Oxidized ferredoxin + H2O <=> 1-Hydroxy-2-methyl-2-butenyl 4-diphosphate + 2 Reduced ferredoxin + 2 H+ (R08210, EC 1.17.7.4). Catalysed by 4-hydroxy-3-methylbut-2-en-1-yl diphosphate reductase: E0Z06_12085.
  Menaquinone <=> Menaquinol. Menaquinone + H+ + NADH <=> Menaquinol + NAD+ (R02964, EC 1.6.5.2). Catalysed by NAD(P)H dehydrogenase (quinone): wrbA (E0Z06_06630).
  Phylloquinol <=> Phylloquinone. Phylloquinone + NADH + H+ <=> Phylloquinol + NAD+ (R03816, EC 1.6.5.2). Catalysed by NAD(P)H dehydrogenase (quinone): wrbA.
  L-Valine <=> 3-Methyl-2-oxobutanoic acid. L-Valine + H2O + NAD+ <=> 3-Methyl-2-oxobutanoic acid + Ammonia + NADH + H+ (R01434, EC 1.4.1.9). Catalysed by leucine dehydrogenase: E0Z06_06120.
  L-Isoleucine <=> (S)-3-Methyl-2-oxopentanoic acid. L-Isoleucine + NAD+ + H2O <=> (S)-3-Methyl-2-oxopentanoic acid + Ammonia + NADH + H+ (R02196, EC 1.4.1.9). Catalysed by leucine dehydrogenase: E0Z06_06120.
  2-Oxoglutarate <=> Succinyl-CoA. 2-Oxoglutarate + CoA + NAD+ <=> Succinyl-CoA + CO2 + NADH + H+ (R08549, EC 1.2.1.105). Catalysed by 2-oxoglutarate dehydrogenase E1 component: E0Z06_08330; dihydrolipoyl dehydrogenase: lpdA; 2-oxoglutarate dehydrogenase E2 component (dihydrolipoamide succinyltransferase): odhB (E0Z06_08325).
  L-Glutamate <=> 2-Oxoglutarate. 2 L-Glutamate + NADP+ <=> L-Glutamine + 2-Oxoglutarate + NADPH + H+ (R00114, EC 1.4.1.13). Catalysed by glutamate synthase (NADPH) large chain: gltB (E0Z06_10990); glutamate synthase (NADPH) small chain: E0Z06_10995.
  L-Glutamate <=> L-Glutamyl 5-phosphate. ATP + L-Glutamate <=> ADP + L-Glutamyl 5-phosphate (R00239, EC 2.7.2.11). Catalysed by glutamate 5-kinase: proB (E0Z06_00820), proB (E0Z06_05075).
  L-Glutamate <=> N-Acetyl-L-glutamate. Acetyl-CoA + L-Glutamate <=> CoA + N-Acetyl-L-glutamate (R00259, EC 2.3.1.1). Catalysed by amino-acid N-acetyltransferase: E0Z06_00830.
  N-Acetyl-L-glutamate <=> N-Acetyl-L-glutamate 5-phosphate. ATP + N-Acetyl-L-glutamate <=> ADP + N-Acetyl-L-glutamate 5-phosphate (R02649, EC 2.7.2.8). Catalysed by acetylglutamate kinase: argB (E0Z06_11940).
  Uroporphyrinogen I <=> Coproporphyrinogen I. Uroporphyrinogen I <=> Coproporphyrinogen I + 4 CO2 (R04972, EC 4.1.1.37). Catalysed by uroporphyrinogen decarboxylase: E0Z06_14320.
  Heme <=> Heme O. Heme + H2O + trans,trans-Farnesyl diphosphate <=> Heme O + Diphosphate (R07411, EC 2.5.1.141). Catalysed by heme o synthase: E0Z06_00630.
  Heme O <=> Heme A. Heme O + H2O + 2 Acceptor <=> Heme A + 2 Reduced acceptor (R07412, EC 1.17.99.9). Catalysed by heme a synthase: E0Z06_00625.
  3-Phospho-D-glycerate <=> 3-Phospho-D-glyceroyl phosphate. ATP + 3-Phospho-D-glycerate <=> ADP + 3-Phospho-D-glyceroyl phosphate (R01512, EC 2.7.2.3). Catalysed by phosphoglycerate kinase: E0Z06_06075.
  3-Phospho-D-glycerate <=> 3-Phosphonooxypyruvate. 3-Phospho-D-glycerate + NAD+ <=> 3-Phosphonooxypyruvate + NADH + H+ (R01513, EC 1.1.1.95). Catalysed by D-3-phosphoglycerate dehydrogenase / 2-oxoglutarate reductase: E0Z06_09700.
  L-Serine <=> Pyruvate. L-Serine <=> Pyruvate + Ammonia (R00220, EC 4.3.1.17, 4.3.1.19). Catalysed by L-serine dehydratase: E0Z06_08225; threonine dehydratase: ilvA (E0Z06_14905).
  L-Serine <=> O-Phospho-L-serine. O-Phospho-L-serine + H2O <=> L-Serine + Orthophosphate (R00582, EC 3.1.3.3). Catalysed by phosphoserine phosphatase: serB (E0Z06_10805).
  O-Phospho-L-serine <=> 3-Phosphonooxypyruvate. O-Phospho-L-serine + 2-Oxoglutarate <=> 3-Phosphonooxypyruvate + L-Glutamate (R04173, EC 2.6.1.52). Catalysed by phosphoserine aminotransferase: serC (E0Z06_07735).
  L-Cystathionine <=> L-Homocysteine. L-Cystathionine + H2O <=> L-Homocysteine + Ammonia + Pyruvate (R01286, EC 4.4.1.13). Catalysed by cysteine-S-conjugate beta-lyase: E0Z06_00375.
  L-Homocysteine <=> L-Methionine. 5-Methyltetrahydrofolate + L-Homocysteine <=> Tetrahydrofolate + L-Methionine (R00946, EC 2.1.1.13). Catalysed by 5-methyltetrahydrofolate--homocysteine methyltransferase: metH (E0Z06_11240), E0Z06_11245.
  2-(2'-Methylthio)ethylmalic acid <=> 3-(2'-Methylthio)ethylmalic acid (R08620, EC 4.2.1.170). Catalysed by 3-isopropylmalate/(R)-2-methylmalate dehydratase large subunit: leuC.
  2-Oxo-5-methylthiopentanoic acid <=> Homomethionine. 2-Oxo-5-methylthiopentanoic acid + L-Amino acid <=> Homomethionine + 2-Oxo acid (R08622, EC 2.6.1.-). Catalysed by branched-chain amino acid aminotransferase: E0Z06_13905.
  L-Homocysteine <=> L-Methionine. 5-Methyltetrahydropteroyltri-L-glutamate + L-Homocysteine <=> Tetrahydropteroyltri-L-glutamate + L-Methionine (R04405, EC 2.1.1.14). Catalysed by 5-methyltetrahydropteroyltriglutamate--homocysteine methyltransferase: metE (E0Z06_02300).
  2-Phospho-D-glycerate <=> Phosphoenolpyruvate. 2-Phospho-D-glycerate <=> Phosphoenolpyruvate + H2O (R00658, EC 4.2.1.11). Catalysed by enolase 1/2/3: E0Z06_04235.
  2-Phospho-D-glycerate <=> 3-Phospho-D-glycerate (R01518, EC 5.4.2.12). Catalysed by 2,3-bisphosphoglycerate-independent phosphoglycerate mutase: E0Z06_11755.
  Ammonia <=> L-Glutamine. L-Glutamine + H2O <=> L-Glutamate + Ammonia (R00256, EC 3.5.1.2, 6.3.5.5). Catalysed by glutaminase: E0Z06_02745; carbamoyl-phosphate synthase large subunit: carB; carbamoyl-phosphate synthase small subunit: carA.
  L-Proline <=> (S)-1-Pyrroline-5-carboxylate. L-Proline + NAD+ <=> (S)-1-Pyrroline-5-carboxylate + NADH + H+ (R01248, EC 1.5.1.2). Catalysed by pyrroline-5-carboxylate reductase: E0Z06_05465.
  L-Proline <=> (S)-1-Pyrroline-5-carboxylate. L-Proline + NADP+ <=> (S)-1-Pyrroline-5-carboxylate + NADPH + H+ (R01251, EC 1.5.1.2). Catalysed by pyrroline-5-carboxylate reductase: E0Z06_05465.
  L-Proline <=> (S)-1-Pyrroline-5-carboxylate. L-Proline + Quinone <=> (S)-1-Pyrroline-5-carboxylate + Hydroquinone (R01253, EC 1.5.5.2). Catalysed by RHH-type transcriptional regulator, proline utilization regulon repressor / proline dehydrogenase / delta 1-pyrroline-5-carboxylate dehydrogenase: putA (E0Z06_01910).
  CDP-diacylglycerol <=> Phosphatidylserine. CDP-diacylglycerol + L-Serine <=> CMP + Phosphatidylserine (R01800, EC 2.7.8.8). Catalysed by CDP-diacylglycerol---serine O-phosphatidyltransferase: pssA (E0Z06_10765).
  Phosphatidylserine <=> Phosphatidylethanolamine. Phosphatidylserine <=> Phosphatidylethanolamine + CO2 (R02055, EC 4.1.1.65). Catalysed by phosphatidylserine decarboxylase: psd (E0Z06_12335).
  Phosphatidate <=> CDP-diacylglycerol. CTP + Phosphatidate <=> Diphosphate + CDP-diacylglycerol (R01799, EC 2.7.7.41). Catalysed by phosphatidate cytidylyltransferase: E0Z06_11495.
  Phosphatidate <=> 1-Acyl-sn-glycerol 3-phosphate. Phosphatidate + CoA <=> 1-Acyl-sn-glycerol 3-phosphate + Acyl-CoA (R02241, EC 2.3.1.51). Catalysed by 1-acyl-sn-glycerol-3-phosphate acyltransferase: E0Z06_01985.
  1,2-Diacyl-sn-glycerol <=> Phosphatidate. ATP + 1,2-Diacyl-sn-glycerol <=> ADP + Phosphatidate (R02240, EC 2.7.1.107). Catalysed by diacylglycerol kinase (ATP): E0Z06_13200.
  Phosphatidylcholine <=> (9Z,12Z,15Z)-Octadecatrienoic acid. Phosphatidylcholine + H2O <=> 1-Acyl-sn-glycero-3-phosphocholine + (9Z,12Z,15Z)-Octadecatrienoic acid (R07859, EC 3.1.1.4). Catalysed by phospholipase A1/A2: E0Z06_14125.
  Phosphatidylcholine <=> (9Z,12Z,15Z)-Octadecatrienoic acid. Phosphatidylcholine + H2O <=> 2-Acyl-sn-glycero-3-phosphocholine + (9Z,12Z,15Z)-Octadecatrienoic acid (R07860, EC 3.1.1.32). Catalysed by phospholipase A1/A2: E0Z06_14125.
  ADP <=> ATP. ATP + NDP <=> ADP + Nucleoside triphosphate (R00331, EC 2.7.4.6). Catalysed by nucleoside-diphosphate kinase: E0Z06_12670.
